One subsystem of SRR9205543.asm1 (Gibbons-Lab/2021_microbiome_course_data), a genome-scale metabolic model of an organism or community that the file does not name: 22 reactions and 27 genes.
The model file names no subsystems; reactions are grouped by the subsystem or pathway that their identifiers have in BiGG, VMH, KEGG or MetaCyc, so a group may be only a fragment of its pathway.

1. Alkaline phosphatase (Dihydroneopterin)
   2-Amino-4-hydroxy-6-(erythro-1,2,3-trihydroxypropyl)dihydropteridine triphosphate + 3 H2O -> Dihydroneopterin + 2 H+ + 3 Phosphate  (cytosol)
   Genes: k141_29_295

2. GTP cyclohydrolase II
   GTP + 3 H2O -> 2 5 Diamino 6 hydroxy 4 5 phosphoribosylamino pyrimidine + Formate + 2 H+ + Diphosphate  (cytosol)
   Genes: k141_29_186

3. ATP:GTP 3'-diphosphotransferase, EC 2.7.6.5
   ATP + GTP -> AMP + Guanosine 3'-diphosphate 5'-triphosphate + H+  (cytosol)
   Genes: k141_29_36
   Rhea 22088, 22089; KEGG R00429; MetaNetX MNXR100457

4. 6-hydroxymethyl-dihydropterin pyrophosphokinase
   6-hydroxymethyl dihydropterin + ATP -> 6-hydroxymethyl-dihydropterin pyrophosphate + AMP + H+  (cytosol)
   Genes: k141_45_86

5. Lipoate-ATP adenylate transferase
   ATP + H+ + Lipoate -> Lipoyl-AMP + Diphosphate  (cytosol)
   Genes: k141_23_330

6. Nicotinamide ribonucleotide phosphohydrolase
   H2O + NMN -> Phosphate + N Ribosylnicotinamide  (cytosol)
   Genes: k141_29_212

7. Purine-nucleoside phosphorylase
   Phosphate + N Ribosylnicotinamide <-> Nicotinamide + Alpha-D-Ribose 1-phosphate + H+  (cytosol)
   Genes: k141_72_103

8. Nucleotide phosphatase
   Nicotinate D-ribonucleoside + Phosphate <-> Nicotinate + Alpha-D-Ribose 1-phosphate + H+  (cytosol)
   Genes: k141_72_103

9. Pantothenate synthase
   Beta-Alanine + ATP + (R)-Pantoate -> AMP + (R)-Pantothenate + Diphosphate + H+  (cytosol)
   Genes: k141_89_51

10. Phosphopantothenate-cysteine ligase
   D-4'-Phosphopantothenate + CTP + L-Cysteine -> N-((R)-4-Phosphopantothenoyl)-L-cysteine + CMP + Diphosphate + H+  (cytosol)
   Genes: k141_50_126

11. Pyridoxal kinase
   ATP + Pyridoxal -> ADP + Pyridoxal 5'-phosphate + H+  (cytosol)
   Genes: k141_15_124

12. Riboflavin kinase
   ATP + Riboflavin C17H20N4O6 -> ADP + FMN C17H19N4O9P + H+  (cytosol)
   Genes: k141_46_15

13. FMN adenylyltransferase
   ATP + FMN C17H19N4O9P + H+ -> Flavin adenine dinucleotide oxidized + Diphosphate  (cytosol)
   Genes: k141_46_15

14. Riboflavin synthase
   4-(1-D-Ribitylamino)-5-aminouracil + 3,4-dihydroxy-2-butanone 4-phosphate -> 6,7-Dimethyl-8-(1-D-ribityl)lumazine + 2 H2O + Phosphate  (cytosol)
   Genes: k141_89_4

15. Staphyloferrin A Mediated Iron Acquisition
   Fe2+ + Staphyloferrin A <-> Iron bound extracellular staphyloferrin A  (extracellular space)
   Genes: k141_15_65

16. Staphyloferrin B Mediated Iron Acquisition
   Fe2+ + Staphyloferrin B <-> Iron bound extracellular staphyloferrin B  (extracellular space)
   Genes: k141_15_65

17. Superoxide dismutase
   2 Superoxide anion + 2 H+ -> Hydrogen peroxide + O2  (cytosol)
   Genes: k141_6_9

18. O-succinylbenzoate-CoA ligase
   ATP + Coenzyme A + O-Succinylbenzoate -> AMP + Diphosphate + O-Succinylbenzoyl-CoA  (cytosol)
   Genes: k141_46_119

19. Hydrogen peroxide reductase (thioredoxin), EC 1.11.1.15, 1.11.1.16
   Hydrogen peroxide + Reduced thioredoxin -> 2 H2O + Oxidized thioredoxin  (cytosol)
   Genes: k141_15_132 or k141_29_106 or k141_39_161 or k141_59_11 or k141_6_140 or (k141_15_132 and k141_29_106) or (k141_15_132 and k141_59_11) or (k141_23_21 and k141_29_106) or (k141_23_21 and k141_39_161) or (k141_39_161 and k141_59_11) or (k141_15_132 and k141_23_48 and k141_29_106) or (k141_15_132 and k141_39_161 and k141_59_11) or (k141_23_48 and k141_23_49 and k141_29_106)
   MetaNetX MNXR104815

20. Glycine-cleavage complex
   GcvH N6-(lipoyl)lysine + Glycine + H+ -> CO2 + S-Aminomethyldihydrolipoylprotein (gcvH)  (cytosol)
   Genes: k141_41_39 and k141_46_32

21. Glycine cleavage complex
   S-Aminomethyldihydrolipoylprotein (gcvH) + 5,6,7,8-Tetrahydrofolate -> Dihydrolipolprotein (gcvH) + 5,10-Methylenetetrahydrofolate + Ammonium  (cytosol)
   Genes: k141_23_73 and k141_46_32

22. Glycine-cleavage complex
   Dihydrolipolprotein (gcvH) + Nicotinamide adenine dinucleotide <-> GcvH N6-(lipoyl)lysine + H+ + Nicotinamide adenine dinucleotide - reduced  (cytosol)
   Genes: k141_45_64 and k141_46_32

Subsystem: Cofactor and Prosthetic Group Metabolism